KBase model GCF_000025565.1: Tyrosine metabolism
Organism: Enterobacter cloacae subsp. cloacae ATCC 13047
10 reactions and 8 genes.
The model file names no subsystems; reactions are grouped by the subsystem or pathway that their identifiers have in BiGG, VMH, KEGG or MetaCyc, so a group may be only a fragment of its pathway.

1. rxn01203 (rxn01203_c0), EC 4.1.2.-
   2,4-Dihydroxyhept-2-enedioate → Pyruvate + 4-Oxobutanoate  (cytosol)
   Genes: ECL_00753

2. 3-Hydroxyphenylacetate,NADH:oxygen oxidoreductase (3-hydroxylating) (rxn02363_c0), EC 1.14.13.3, 1.14.14.9
   NADH + O2 + H+ + 3-Hydroxyphenylacetate → H2O + NAD + Homoprotocatechuate  (cytosol)
   Genes: ECL_00750

3. 3,4-Dihydroxyphenylacetate:oxygen 2,3-oxidoreductase (decyclizing) (rxn02366_c0), EC 1.13.11.15
   O2 + Homoprotocatechuate → H+ + 5-Carboxymethyl-2-hydroxymuconic semialdehyde  (cytosol)
   Genes: ECL_00756

4. 5-carboxymethyl-2-hydroxymuconic-semialdehyde:NAD+ oxidoreductase (rxn03055_c0), EC 1.1.1.312, 1.2.1.45, 1.2.1.60
   H2O + NAD + 5-Carboxymethyl-2-hydroxymuconic semialdehyde → NADH + 2 H+ + 5-Carboxymethyl-2-hydroxymuconate  (cytosol)
   Genes: ECL_00757

5. 5-Carboxymethyl-2-hydroxymuconate delta2,delta4-2-oxo,delta3-isomerase (rxn03040_c0), EC 5.3.3.10
   5-Carboxymethyl-2-hydroxymuconate ⇌ 5-Carboxy-2-oxohept-3-enedioate  (cytosol)
   Genes: ECL_00755

6. 5-Oxopent-3-ene-1,2,5-tricarboxylate carboxy-lyase (rxn03041_c0), EC 4.1.1.68
   H+ + 5-Carboxy-2-oxohept-3-enedioate → CO2 + 2-Hydroxyhepta-2,4-dienedioate  (cytosol)
   Genes: ECL_00758

7. rxn02885 (rxn02885_c0), EC 5.3.2.M1, 5.3.3.-
   2-Hydroxyhepta-2,4-dienedioate → 2-Oxohept-3-enedioate  (cytosol)
   Genes: ECL_00758

8. Tyramine:oxygen oxidoreductase(deaminating)(flavin-containing) (rxn01715_c0), EC 1.4.3.21, 1.4.3.4, 1.4.3.6
   H2O + O2 + Tyramine → NH3 + H2O2 + 4-Hydroxyphenylacetaldehyde  (cytosol)
   Genes: ECL_02157

9. rxn02883 (rxn02883_c0), EC 4.2.1.-
   2,4-Dihydroxyhept-2-enedioate → H2O + 2-Oxohept-3-enedioate  (cytosol)
   Genes: ECL_00754

10. 4-hydroxyphenylacetate,NADH:oxygen oxidoreductase (3-hydroxylating) (rxn01945_c0), EC 1.14.13.3, 1.14.14.9
   NADH + O2 + H+ + 4-Hydroxyphenylacetate → H2O + NAD + Homoprotocatechuate  (cytosol)
   Genes: ECL_00750

Genes: ECL_00758, ECL_00753, ECL_00755, ECL_00756, ECL_00757, ECL_00750, ECL_02157, ECL_00754